Path2Models BMID000000140803: Galactose metabolism
Organism: Saprospira grandis (strain Lewin)
5 reactions and 2 genes.
The model assigns no subsystems; reactions are grouped by the KEGG pathway of their KEGG reaction, so a group may be only a fragment of its pathway. Arrows are two-way because the pipeline did not curate directions.

reaction | equation | compartment | EC | gene rule | PMID
MNXR4173_i: ATP:D-tagatose-6-phosphate 1-phosphotransferase | H(+) + D-tagatose 1,6-bisphosphate + ADP ⇌ ATP + D-tagatofuranose 6-phosphate(2-) | intracellular | 2.7.1.11, 2.7.1.144, 2.7.1.145, 2.7.1.56 | SGRA_1976 | -
MNXR59463_i: CTP:D-Tagatose 6-phosphate 1-phosphotransferase | 2 H(+) + D-tagatose 1,6-bisphosphate + CDP ⇌ CTP(3-) + D-tagatofuranose 6-phosphate(2-) | intracellular | 2.7.1.11 | SGRA_1976 | -
MNXR59464_i: UTP:D-Tagatose 6-phosphate 1-phosphotransferase | 2 H(+) + D-tagatose 1,6-bisphosphate + UDP ⇌ UTP (3-) + D-tagatofuranose 6-phosphate(2-) | intracellular | 2.7.1.11 | SGRA_1976 | -
MNXR59465_i: ITP:D-Tagatose 6-phosphate 1-phosphotransferase | 2 H(+) + D-tagatose 1,6-bisphosphate + IDP ⇌ ITP(3-) + D-tagatofuranose 6-phosphate(2-) | intracellular | 2.7.1.11 | SGRA_1976 | -
MNXR55998_i: UDP-glucose 4-epimerase | UDP-D-glucose(2-) ⇌ UDP-alpha-D-galactose | intracellular | 5.1.3.2 | SGRA_2206 | -

Genes: SGRA_1976, SGRA_2206